Galactose metabolism in Prochlorococcus marinus (strain MIT 9515)
Subsystem of Path2Models BMID000000142030, a genome-scale metabolic model of Prochlorococcus marinus (strain MIT 9515). It holds 4 reactions and 3 genes.
The model assigns no subsystems; reactions are grouped by the KEGG pathway of their KEGG reaction, so a group may be only a fragment of its pathway. Arrows are two-way because the pipeline did not curate directions.

- alpha-D-glucose 6-phosphate(2-) <=> alpha-D-glucose 1-phosphate(2-) in the intracellular. alpha-D-Glucose 1-phosphate 1,6-phosphomutase (EC 5.4.2.10, 5.4.2.2, 5.4.2.5, 5.4.2.6, 5.4.2.8), encoded by P9515_RS00420 [P9515_00861].
- H(+) + alpha-D-glucose 6-phosphate(2-) + ADP <=> ATP + alpha-D-glucose in the intracellular. ATP:alpha-D-glucose 6-phosphotransferase (EC 2.7.1.1, 2.7.1.2), encoded by P9515_RS03285 [P9515_06611].
- H2O + alpha-D-glucose 6-phosphate(2-) <=> phosphate + alpha-D-glucose in the intracellular. alpha-D-Glucose 6-phosphate phosphohydrolase (EC 3.1.3.9), encoded by P9515_RS03285 [P9515_06611].
- UDP-D-glucose(2-) <=> UDP-alpha-D-galactose in the intracellular. UDP-glucose 4-epimerase (EC 5.1.3.2), encoded by galE [P9515_18321].